One subsystem of BL (cumbof/muODE), a genome-scale metabolic model of an organism or community that the file does not name: 17 reactions and 2 genes.

reaction | equation | compartment | EC | gene rule | PMID
Adenosine 5'-monophosphate phosphohydrolase | H2O + AMP => Phosphate + Adenosine | cytosol | 3.1.3.5 | CP001095_1_138 | -
Cytidine-5'-monophosphate phosphohydrolase | H2O + CMP => Phosphate + Cytidine | cytosol | 3.1.3.5 | CP001095_1_138 | -
Uridine 5'-monophosphate phosphohydrolase | H2O + UMP => Phosphate + Uridine | cytosol | 3.1.3.5 | CP001095_1_138 | -
Inosine 5'-monophosphate phosphohydrolase | H2O + IMP => Phosphate + Inosine | cytosol | 3.1.3.5 | CP001095_1_138 | -
IMP:NAD+ oxidoreductase | H2O + NAD + IMP <=> H+ + NADH + XMP | cytosol | 1.1.1.205 | CP001095_1_583 | -
Xanthosine 5'-phosphate phosphohydrolase | H2O + XMP => Phosphate + Xanthosine | cytosol | 3.1.3.5 | CP001095_1_138 | -
Guanosine 5'-monophosphate phosphohydrolase | H2O + GMP => Phosphate + Guanosine | cytosol | 3.1.3.5 | CP001095_1_138 | -
Thymidylate 5'-phosphohydrolase | H2O + dTMP => Phosphate + Thymidine | cytosol | 3.1.3.5 | CP001095_1_138 | -
2'-Deoxycytidine 5'-monophosphate phosphohydrolase | H2O + dCMP => Phosphate + Deoxycytidine | cytosol | 3.1.3.5 | CP001095_1_138 | -
2'-Deoxyguanosine 5'-monophosphate phosphohydrolase | H2O + dGMP => Phosphate + Deoxyguanosine | cytosol | 3.1.3.5 | CP001095_1_138 | -
2'-Deoxyadenosine 5'-monophosphate phosphohydrolase | H2O + dAMP => Phosphate + Deoxyadenosine | cytosol | 3.1.3.5 | CP001095_1_138 | -
2'-Deoxyuridine 5'-monophosphate phosphohydrolase | H2O + dUMP => Phosphate + Deoxyuridine | cytosol | 3.1.3.5 | CP001095_1_138 | -
Nicotinamide ribonucleotide phosphohydrolase | H2O + Nicotinamide ribonucleotide => Phosphate + N-Ribosylnicotinamide | cytosol | 3.1.3.5 | CP001095_1_138 | -
Nicotinate D-ribonucleotide phosphohydrolase | H2O + Nicotinate ribonucleotide => Phosphate + Nicotinate D-ribonucleoside | cytosol | 3.1.3.5 | CP001095_1_138 | -
5'-ribonucleotide phosphohydrolase | H2O + 5'-Ribonucleotide => Phosphate + H+ + Ribonucleoside | cytosol | 3.1.3.5 | CP001095_1_138 | -
5'-nucleotidase (dIMP) | H2O + dIMP => Phosphate + Deoxyinosine | cytosol | 3.1.3.5 | CP001095_1_138 | -
6-thioinosine 5'-monophosphate:NAD+ oxidoreductase | H2O + NAD + 6-Thioinosine 5'-monophosphate <=> H+ + NADH + 6-Thioxanthine 5'-monophosphate | cytosol | 1.1.1.205 | CP001095_1_583 | -

Subsystem: inosine 5'-phosphate degradation